Organism: Homo sapiens
Category: Metabolic

Summary
A triglyceride (TG, triacylglycerol, TAG, or triacylglyceride) is an ester derived from glycerol and three fatty acids. Triglycerides are the main constituents of body fat in humans and other animals, as well as vegetable fat. They are also present in the blood to enable the bidirectional transference of adipose fat and blood glucose from the liver, and are a major component of human skin oils. (Wikipedia) De novo biosynthesis of triglycerides is also known as the phosphatidic acid pathway, and it is mainly associated with the liver and adipose tissue. All membrane-localized enzymes are coloured dark green in the image. First, dihydroxyacetone phosphate (or glycerone phosphate) from glycolysis is used by the cytosolic enzyme glycerol-3-phosphate dehydrogenase [NAD(+)] to synthesize sn-glycerol 3-phosphate. Second, the mitochondrial outer membrane enzyme glycerol-3-phosphate acyltransferase esterifies an acyl-group to the sn-1 position of sn-glycerol 3-phosphate to form 1-acyl-sn-glycerol 3-phosphate (lysophosphatidic acid or LPA). The next three steps are localized to the endoplasmic reticulum membrane. The enzyme 1-acyl-sn-glycerol-3-phosphate acyltransferase converts LPA into phosphatidic acid (1,2-diacyl-sn-glycerol 3-phosphate) by esterifying an acyl-group to the sn-2 position of the glycerol backbone. Next, magnesium-dependent phosphatidate phosphatase catalyzes the conversion of phosphatidic acid into diacylglycerol. Last, the enzyme diacylglycerol O-acyltransferase synthesizes triacylglycerol from diacylglycerol and a fatty acyl-CoA.

Reactions and transport
1. NADH + Dihydroxyacetone phosphate + Hydrogen Ion => NAD + Glycerol 3-phosphate; enzyme: Glycerol-3-phosphate dehydrogenase [NAD(+)], cytoplasmic (GPD1)
2. Eicosanoyl-CoA + Glycerol 3-phosphate => Coenzyme A + LPA(20:0/0:0); enzyme: Glycerol-3-phosphate acyltransferase 1, mitochondrial (GPAM)
3. LPA(20:0/0:0) + Meadoyl-CoA => Coenzyme A + PA(20:0/20:3(5Z,8Z,11Z)); enzyme: 1-acyl-sn-glycerol-3-phosphate acyltransferase alpha (AGPAT1)
4. PA(20:0/20:3(5Z,8Z,11Z)) + Water => DG(20:0/20:3(5Z,8Z,11Z)/0:0) + Phosphate; enzyme: Phosphatidate phosphatase LPIN1 (LPIN1)
5. DG(20:0/20:3(5Z,8Z,11Z)/0:0) + Erucoyl-CoA => Coenzyme A + TG(20:0/20:3(5Z,8Z,11Z)/22:1(13Z)); enzyme: Diacylglycerol O-acyltransferase 1 (DGAT1)

Linked pathways
Glycolysis via Dihydroxyacetone phosphate

Proteins
Glycerol-3-phosphate acyltransferase 1, mitochondrial (GPAM, Q9HCL2); Glycerol-3-phosphate dehydrogenase [NAD(+)], cytoplasmic (GPD1, P21695); 1-acyl-sn-glycerol-3-phosphate acyltransferase alpha (AGPAT1, Q99943); Diacylglycerol O-acyltransferase 1 (DGAT1, O75907); Phosphatidate phosphatase LPIN1 (LPIN1, Q14693)

Metabolites
Coenzyme A; DG(20:0/20:3(5Z,8Z,11Z)/0:0); Dihydroxyacetone phosphate; Eicosanoyl-CoA; Erucoyl-CoA; Glycerol 3-phosphate; Hydrogen Ion; LPA(20:0/0:0); Meadoyl-CoA; NAD; NADH; PA(20:0/20:3(5Z,8Z,11Z)); Phosphate; TG(20:0/20:3(5Z,8Z,11Z)/22:1(13Z)); Water

References
PMID 18238778, PMID 21873652, PMID 16214399, PMID 8944226, PMID 24549054, PMID 7772607, PMID 14702039, PMID 17974005

Pathway: De Novo Triacylglycerol Biosynthesis TG(20:0/20:3(5Z,8Z,11Z)/22:1(13Z)) (SMP0019143, PW020018)